One subsystem of model_modified (SysBioChalmers/EnzymeConstrained_humanModels), a genome-scale metabolic model of Homo sapiens: 25 reactions and 48 genes.

- 2-oxoadipate + CoA + NAD+ → CO2 + glutaryl-CoA + NADH in the mitochondria. HMR_4239 (EC 1.2.4.2), encoded by DLD and DLST and OGDH. PMID 10676873.
- 2-oxoadipate + glutamate ⇌ AKG + L-2-aminoadipate in the cytosol. HMR_4596 (EC 2.6.1.39), encoded by AADAT. PMID 8087205.
- AKG + N6,N6,N6-trimethyl-L-lysine + O2 → 3-hydroxy-N6,N6,N6-trimethyl-L-lysine + CO2 + succinate in the cytosol. HMR_6979 (EC 1.14.11.8), encoded by TMLHE.
- 3-hydroxy-N6,N6,N6-trimethyl-L-lysine + H+ → 4-trimethylammoniobutanal + glycine in the cytosol. HMR_6980 (EC 2.1.2.1), encoded by SHMT2.
- 4-trimethylammoniobutanal + H2O + NAD+ → gamma-butyrobetaine + 2 H+ + NADH in the cytosol. HMR_6981 (EC 1.2.1.47), encoded by ALDH9A1.
- AKG + gamma-butyrobetaine + O2 → CO2 + L-carnitine + succinate in the cytosol. HMR_6982 (EC 1.4.11.1), encoded by BBOX1.
- [protein]-L-lysine + AKG + 2 H+ + O2 → CO2 + H2O + procollagen-5-hydroxy-L-lysine + succinate in the cytosol. HMR_6983 (EC 1.14.11.4), encoded by PLOD1 or PLOD3 or PLOD2.
- procollagen-5-hydroxy-L-lysine + UDP-galactose → 5-(D-galactosyloxy)-L-lysine-procollagen + H+ + UDP in the cytosol. HMR_6984 (EC 2.4.1.50), encoded by PLOD3 or COLGALT1.
- 5-(D-galactosyloxy)-L-lysine-procollagen + UDP-glucose → 1,2-D-glucosyl-5-D-(galactosyloxy)-L-lysine-procollagen + H+ + UDP in the cytosol. HMR_6985 (EC 2.4.1.66), encoded by PLOD3.
- 2-oxoadipate + H+ + lipoamide → CO2 + S-glutaryldihydrolipoamide in the mitochondria. HMR_4599 (EC 1.2.4.2), encoded by OGDH or DHTKD1. PMID 10676873.
- CoA + S-glutaryldihydrolipoamide → dihydrolipoamide + glutaryl-CoA in the mitochondria. HMR_6415 (EC 2.3.1.61), encoded by DLST. PMID 9620315.
- 2-aminoadipate 6-semialdehyde + H2O + NAD+ → 2 H+ + L-2-aminoadipate + NADH in the cytosol. HMR_4737 (EC 1.2.1.31), encoded by ALDH7A1. PMID 2160277.
- lysine → [protein]-L-lysine + H2O in the cytosol. HMR_6974, no gene assigned.
- [protein]-L-lysine + SAM → [protein]-N6-methyl-L-lysine + SAH in the cytosol. HMR 6975 (EC 2.1.1.43), encoded by (KMT2C and KMT2B) or (KMT2C and KMT2D) or KMT2E or SETD1A or SUV39H1 or DOT1L or NSD2 or KMT5B or ASH1L or KMT2A or KMT5C or SETDB2 or SETD1B or SETDB1 or ENSG00000145391 or NSD3 or SUV39H2 or NSD1 or SETMAR or EHMT1 or SETD2 or KMT5A or SMYD3 or EHMT2.
- [protein]-N6-methyl-L-lysine + SAM → [protein]-N6,N6-dimethyl-L-lysine + SAH in the cytosol. S-Adenosyl-L-Methionine:Cytochrome-C-L-Lysine N6-Methyltransferase (EC 2.1.1.43), encoded by (KMT2C and KMT2B) or (KMT2C and KMT2D) or KMT2E or SETD1A or SUV39H1 or DOT1L or NSD2 or KMT5B or ASH1L or KMT2A or KMT5C or SETDB2 or SETD1B or SETDB1 or ENSG00000145391 or NSD3 or SUV39H2 or NSD1 or SETMAR or EHMT1 or SETD2 or KMT5A or SMYD3 or EHMT2.
- [protein]-N6,N6-dimethyl-L-lysine + SAM → [protein]-N6,N6,N6-trimethyl-L-lysine + SAH in the cytosol. S-Adenosyl-L-Methionine:Cytochrome-C-L-Lysine N6-Methyltransferase (EC 2.1.1.43), encoded by (KMT2C and KMT2B) or (KMT2C and KMT2D) or KMT2E or SETD1A or SUV39H1 or DOT1L or NSD2 or KMT5B or ASH1L or KMT2A or KMT5C or SETDB2 or SETD1B or SETDB1 or ENSG00000145391 or NSD3 or SUV39H2 or NSD1 or SETMAR or EHMT1 or SETD2 or KMT5A or SMYD3 or EHMT2.
- [protein]-N6,N6,N6-trimethyl-L-lysine + H2O → 2 H+ + N6,N6,N6-trimethyl-L-lysine in the cytosol. Signal Peptidase I (EC 3.4.21.89, 3.4.-.-), encoded by SPCS1 and SPCS2 and SPCS3 and SEC11A and SEC11C.
- [protein]-L-lysine + SAM → histone-N6-methyl-L-lysine + SAH in the nucleus. HMR_8025 (EC 2.1.1.43), encoded by (KMT2C and KMT2B) or (KMT2C and KMT2D) or KMT2E or SETD1A or SUV39H1 or DOT1L or EZH2 or EZH1 or NSD2 or KMT5B or ASH1L or KMT2A or KMT5C or SETDB2 or SETD1B or SETDB1 or ENSG00000145391 or NSD3 or SUV39H2 or NSD1 or SETMAR or EHMT1 or SETD2 or KMT5A or EHMT2.
- histone-N6-methyl-L-lysine + SAM → [protein]-N6,N6-dimethyl-L-lysine + SAH in the nucleus. HMR_8026 (EC 2.1.1.43), encoded by (KMT2C and KMT2B) or (KMT2C and KMT2D) or KMT2E or SETD1A or SUV39H1 or DOT1L or EZH2 or EZH1 or NSD2 or KMT5B or ASH1L or KMT2A or KMT5C or SETDB2 or SETD1B or SETDB1 or ENSG00000145391 or NSD3 or SUV39H2 or NSD1 or SETMAR or EHMT1 or SETD2 or KMT5A or EHMT2.
- [protein]-N6,N6-dimethyl-L-lysine + SAM → [protein]-N6,N6,N6-trimethyl-L-lysine + SAH in the nucleus. HMR_8027 (EC 2.1.1.43), encoded by (KMT2C and KMT2B) or (KMT2C and KMT2D) or KMT2E or SETD1A or SUV39H1 or DOT1L or EZH2 or EZH1 or NSD2 or KMT5B or ASH1L or KMT2A or KMT5C or SETDB2 or SETD1B or SETDB1 or ENSG00000145391 or NSD3 or SUV39H2 or NSD1 or SETMAR or EHMT1 or SETD2 or KMT5A or EHMT2.
- [protein]-N6,N6,N6-trimethyl-L-lysine + H2O → H+ + N6,N6,N6-trimethyl-L-lysine + peptide sans lysine in the endoplasmic reticulum. HMR_8029 (EC 3.4.21.89, 3.4.-.-), encoded by SPCS1 and SPCS2 and SPCS3 and SEC11A and SEC11C.
- AKG + H+ + lysine + NADPH → H2O + NADP+ + saccharopine in the mitochondria. HMR_4288 (EC 1.5.1.8), encoded by AASS.
- H2O + NAD+ + saccharopine → 2-aminoadipate 6-semialdehyde + glutamate + H+ + NADH in the mitochondria. HMR_4667 (EC 1.5.1.9), encoded by SCCPDH. PMID 235294, 4774398.
- 2-aminoadipate 6-semialdehyde + H2O + NAD+ → 2 H+ + L-2-aminoadipate + NADH in the mitochondria. HMR_4739 (EC 1.2.1.31), encoded by ALDH7A1.
- 2-oxoadipate + glutamate ⇌ AKG + L-2-aminoadipate in the mitochondria. HMR_4597 (EC 2.6.1.39), encoded by AADAT. PMID 8087205.

Subsystem: Lysine metabolism